Path2Models BMID000000141570: Peptidoglycan biosynthesis
Organism: Methylobacterium nodulans (strain ORS2060 / LMG 21967)
14 reactions and 24 genes.
The model assigns no subsystems; reactions are grouped by the KEGG pathway of their KEGG reaction, so a group may be only a fragment of its pathway. Arrows are two-way because the pipeline did not curate directions.

reaction | equation | compartment | EC | gene rule | PMID
MNXR5251_i: UDP-N-acetylmuramoyl-L-alanyl-D-glutamyl-meso-2,6-diaminoheptanedioate:D-alanyl-D-alanine ligase(ADP-forming) | H(+) + UDP-N-acetylmuramoyl-L-alanyl-D-glutamyl-6-carboxy-L-lysyl-D-alanyl-D-alanine + ADP + phosphate <=> UDP-N-acetylmuramoyl-L-alanyl-D-gamma-glutamyl-meso-2,6-diaminoheptanedioate(4-) + ATP + D-alanyl-D-alanine | intracellular | 6.3.2.10, 6.3.2.15 | Mnod_5467 or MetaCyc_GCZK_5524_MONOMER | -
MNXR614_i: D-alanine:D-alanine ligase (ADP-forming) | H(+) + D-alanyl-D-alanine + ADP + phosphate <=> 2 D-alanine zwitterion + ATP | intracellular | 6.3.2.4 | Mnod_1308 or Mnod_7439 or MetaCyc_GCZK_1319_MONOMER or MetaCyc_GCZK_7525_MONOMER | -
MNXR56012_i: UDP-N-acetylmuramoyl-L-alanyl-D-glutamyl-L-lysine:alanyl-D-alanine ligase (ADP-forming) | H(+) + ADP + UDP-N-acetyl-alpha-D-muramoyl-L-alanyl-gamma-D-glutamyl-L-lysyl-D-alanyl-D-alanine + phosphate <=> ATP + D-alanyl-D-alanine + UDP-N-acetylmuramoyl-L-alanyl-D-gamma-glutamyl-L-lysine(3-) | intracellular | 6.3.2.10 | Mnod_5467 | -
MNXR5186_i: UDP-N-acetylmuramoyl-L-alanyl-D-glutamate:(L)-meso-2,6-diaminoheptanedioate gamma-ligase (ADP-forming) | H(+) + UDP-N-acetylmuramoyl-L-alanyl-D-gamma-glutamyl-meso-2,6-diaminoheptanedioate(4-) + ADP + phosphate <=> ATP + meso-2,6-diaminopimelic acid dizwitterion + UDP-N-acetylmuramoyl-L-alanyl-D-glutamate(4-) | intracellular | 6.3.2.13 | Mnod_5468 or MetaCyc_GCZK_5525_MONOMER | -
MNXR5205_i: UDP-N-acetylmuramoyl-L-alanine:D-glutamate ligase(ADP-forming) | H(+) + ADP + phosphate + UDP-N-acetylmuramoyl-L-alanyl-D-glutamate(4-) <=> UDP-N-acetylmuramoyl-L-alaninate(3-) + ATP + D-glutamate | intracellular | 6.3.2.9 | Mnod_0493 or MetaCyc_GCZK_501_MONOMER | -
MNXR55986_i: UDP-N-acetylmuramate:L-alanine ligase (ADP-forming) | H(+) + UDP-N-acetylmuramoyl-L-alaninate(3-) + ADP + phosphate <=> ATP + L-alanine zwitterion + UDP-N-acetyl-alpha-D-muramate | intracellular | 6.3.2.8 | Mnod_7442 or MetaCyc_GCZK_7528_MONOMER | -
MNXR56251_i: UDP-N-acetylmuramate:NADP+ oxidoreductase | H(+) + NADH(2-) + UDP-N-acetyl-3-O-(1-carboxylatovinyl)-alpha-D-glucosamine <=> UDP-N-acetyl-alpha-D-muramate + NAD(+) | intracellular | 1.1.1.158 | Mnod_7440 | -
MNXR55988_i: UDP-N-acetylmuramate:NADP+ oxidoreductase | H(+) + UDP-N-acetyl-3-O-(1-carboxylatovinyl)-alpha-D-glucosamine + NADPH <=> NADP(+) + UDP-N-acetyl-alpha-D-muramate | intracellular | 1.1.1.158 | Mnod_7440 or MetaCyc_GCZK_7526_MONOMER | -
MNXR56541_i: undecaprenyl-diphosphate phosphohydrolase | H2O + Undecaprenyl diphosphate <=> H(+) + ditrans,octacis-undecaprenyl phosphate + phosphate | intracellular | 3.6.1.27 | Mnod_2789 or Mnod_5424 or MetaCyc_GCZK_2815_MONOMER or MetaCyc_GCZK_5481_MONOMER | -
MNXR59903_i: UDPMurAc(oyl-L-Ala-D-gamma-Glu-L-Lys-D-Ala-D-Ala):undecaprenyl-phosphate phospho-N-acetylmuramoyl-pentapeptide-transferase | undecaprenyldiphosphonato-N-acetylmuramoyl-L-alanyl-D-gamma-glutamyl-L-lysyl-D-alanyl-D-alanine + UMP(2-) <=> UDP-N-acetyl-alpha-D-muramoyl-L-alanyl-gamma-D-glutamyl-L-lysyl-D-alanyl-D-alanine + ditrans,octacis-undecaprenyl phosphate | intracellular | 2.7.8.13 | Mnod_5466 | -
MNXR36199_i: UDP-N-acetylmuramoyl-L-alanyl-gamma-D-glutamyl-meso-2,6-diaminopimeloyl-D-alanyl-D-alanine:undecaprenyl-phosphate phospho-N-acetylmuramoyl-pentapeptide-transferase | UDP-N-acetylmuramoyl-L-alanyl-D-glutamyl-6-carboxy-L-lysyl-D-alanyl-D-alanine + ditrans,octacis-undecaprenyl phosphate <=> N-acetylmuramoyl-L-alanyl-D-glutamyl-meso-2,6-diaminopimelyl-D-alanyl-D-alanine-diphosphoundecaprenol + UMP(2-) | intracellular | 2.7.8.13 | Mnod_5466 or MetaCyc_GCZK_5523_MONOMER | -
MNXR55985_i: UDP-N-acetyl-D-glucosamine:undecaprenyl-diphospho-N-acetylmuramoyl-L-alanyl-gamma-D-glutamyl-meso-2,6-diaminopimeloyl-D-alanyl-D-alanine 4-beta-N-acetylglucosaminlytransferase | H(+) + N-acetylmuramoyl-L-alanyl-D-glutamyl-meso-2,6-diaminopimelyl-D-alanyl-D-alanine-diphosphoundecaprenyl-N-acetylglucosamine + UDP <=> N-acetylmuramoyl-L-alanyl-D-glutamyl-meso-2,6-diaminopimelyl-D-alanyl-D-alanine-diphosphoundecaprenol + UDP-N-acetyl-alpha-D-glucosamine(2-) | intracellular | 2.4.1.227 | Mnod_7443 or MetaCyc_GCZK_7529_MONOMER | -
MNXR55980_i: Phosphoenolpyruvate:UDP-N-acetyl-D-glucosamine 1-carboxyvinyl-transferase | UDP-N-acetyl-alpha-D-glucosamine(2-) + phosphoenolpyruvate <=> UDP-N-acetyl-3-O-(1-carboxylatovinyl)-alpha-D-glucosamine + phosphate | intracellular | 2.5.1.7 | Mnod_4930 or MetaCyc_GCZK_4982_MONOMER | -
MNXR55984_i: UDP-N-acetyl-D-glucosamine:N-acetyl-alpha-D-muramyl(oyl-L-Ala-gamma-D-Glu-L-Lys-D-Ala-D-Ala)-diphosphoundecaprenol 4-beta-N-acetylglucosaminlytransferase | H(+) + undecaprenyldiphosphonato-N-acetyl-(N-acetylglucosaminyl)muramoyl-L-alanyl-gamma-D-glutamyl-L-lysyl-D-alanyl-D-alanine + UDP <=> undecaprenyldiphosphonato-N-acetylmuramoyl-L-alanyl-D-gamma-glutamyl-L-lysyl-D-alanyl-D-alanine + UDP-N-acetyl-alpha-D-glucosamine(2-) | intracellular | 2.4.1.227 | Mnod_7443 or MetaCyc_GCZK_7529_MONOMER | -

Genes: Mnod_5467, MetaCyc_GCZK_5524_MONOMER, Mnod_5468, MetaCyc_GCZK_5525_MONOMER, Mnod_7442, MetaCyc_GCZK_7528_MONOMER, Mnod_0493, MetaCyc_GCZK_501_MONOMER, Mnod_1308, Mnod_7439, MetaCyc_GCZK_1319_MONOMER, MetaCyc_GCZK_7525_MONOMER, Mnod_4930, MetaCyc_GCZK_4982_MONOMER, Mnod_7440, MetaCyc_GCZK_7526_MONOMER, Mnod_2789, Mnod_5424, MetaCyc_GCZK_2815_MONOMER, MetaCyc_GCZK_5481_MONOMER, Mnod_7443, MetaCyc_GCZK_7529_MONOMER, Mnod_5466, MetaCyc_GCZK_5523_MONOMER